Lysine biosynthesis in Streptococcus pyogenes MGAS1882
Subsystem of 1010840.4 (emmamglass/PATHGENN), a genome-scale metabolic model of Streptococcus pyogenes MGAS1882. It holds 3 reactions and 8 genes.
The model file names no subsystems; reactions are grouped by the subsystem or pathway that their identifiers have in BiGG, VMH, KEGG or MetaCyc, so a group may be only a fragment of its pathway.
Gene identifiers with a prefix, such as psor:RSJ16_02955, appear to be sequence matches in KEGG and can belong to other species.

1. 2-Aminoadipic Aminotransferase (rxn17384_c), EC 2.6.1.39
   2-Oxoglutarate + L-2-Aminoadipate <-> L-Glutamate + 2-Oxoadipate  (cytosol)
   Genes: psor:RSJ16_02955 or cfm:BJL90_12675 or hhl:Halha_1641

2. UDP-N-acetylmuramoyl-L-alanyl-D-glutamyl-meso-2,6-diaminopimeloyl-D-alanyl-D-alanine synthetase (rxn13914_c), EC 6.3.2.10, 6.3.2.15
   UDP-N-acetylmuramoyl-L-alanyl-D-gamma-glutamyl-meso-2-6-diaminopimelate + ATP + Ala-Ala <-> UDP-N-acetylmuramoyl-L-alanyl-D-glutamyl-6-carboxy-L-lysyl-D-alanyl- D-alanine + ADP + Phosphate + H+  (cytosol)
   Genes: slac:SKTS_14590 or halk:CUU95_12670 or spy:SPy_1420

3. N-Succinyl-LL-2,6-diaminoheptanedioate amidohydrolase (rxn01973_c), EC 3.5.1.18
   N-Succinyl-L-2,6-diaminopimelate + H2O <-> LL-2,6-Diaminopimelate + Succinate  (cytosol)
   Genes: seu:SEQ_0601 or stc:str1127